tarmodelspmobe (hongzhonglu/AlphaGEM): Thiamine metabolism
Organism: an organism or community that the file does not name
14 reactions and 12 genes.

- 2 H2O + TDP → H+ + 2 phosphate + thiamine in the extracellular space. thiamin diphosphatase (EC 3.1.3.2), encoded by Q01682 or O60172 or P08091. MetaNetX ID curated (PR #220)
- H2O + TMP → phosphate + thiamine in the extracellular space. thiamin phosphatase (EC 3.1.3.2), encoded by Q01682 or O60172 or P08091.
- 5'-phosphoribosyl-5-aminoimidazole → 4-amino-5-hydroxymethyl-2-methylpyrimidine + glycolaldehyde + H+ + phosphate in the cytosol. 4-amino-5-hydroxymethyl-2-methylpyrimidine synthetase, encoded by P36597. model.S(601,2491) curated (PR #222)
- 4-amino-5-hydroxymethyl-2-methylpyrimidine + ATP → 4-amino-2-methyl-5-phosphomethylpyrimidine + ADP + H+ in the cytosol. hydroxymethylpyrimidine kinase (ATP) (EC 2.7.1.49, 2.7.4.7), encoded by O94266 or O94265 or Q9USL6.
- 4-amino-2-methyl-5-phosphomethylpyrimidine + ATP → 4-amino-2-methyl-5-diphosphomethylpyrimidine + ADP in the cytosol. phosphomethylpyrimidine kinase (EC 2.7.1.49, 2.7.4.7), encoded by O94266 or O94265 or Q9USL6. PMID 10383756.
- 4-amino-2-methyl-5-diphosphomethylpyrimidine + 4-methyl-5-(2-phosphonooxyethyl)thiazole + H+ → diphosphate + TMP in the cytosol. thiamine-phosphate diphosphorylase (EC 2.5.1.3, 2.7.1.50), encoded by P40386.
- H2O + TMP → phosphate + thiamine in the cytosol. thiamin phosphatase, encoded by Q01682 or O60172 or P08091.
- H2O + thiamine → 4-amino-5-hydroxymethyl-2-methylpyrimidine + 5-(2-hydroxyethyl)-4-methylthiazole + H+ in the cytosol. thiaminase, no gene assigned.
- 5-(2-hydroxyethyl)-4-methylthiazole + ATP → 4-methyl-5-(2-phosphonooxyethyl)thiazole + ADP + H+ in the cytosol. hydroxyethylthiazole kinase (EC 2.5.1.3, 2.7.1.50), encoded by P40386.
- ATP + TMP → ADP + TDP in the cytosol. thiamine-phosphate kinase, no gene assigned.
- H+ + L-cysteine + L-glycine + O-acetyl-L-homoserine + ribose-5-phosphate → 4-methyl-5-(2-phosphonooxyethyl)thiazole + acetate + ammonium + CO2 + gamma-aminobutyrate + 3 H2O + pyruvate in the cytosol. thiazole phosphate synthesis (ribose 5-phosphate), no gene assigned.
- D-xylulose 5-phosphate + H+ + L-cysteine + L-glycine + O-acetyl-L-homoserine → 4-methyl-5-(2-phosphonooxyethyl)thiazole + acetate + ammonium + CO2 + gamma-aminobutyrate + 3 H2O + pyruvate in the cytosol. thiazole phosphate synthesis (xylulose 5-phosphate), no gene assigned.
- (sulfur carrier)-H + L-cysteine ⇌ L-alanine + (sulfur carrier)-SH in the mitochondrion. L-cysteine:sulfur-acceptor sulfurtransferase (EC 2.8.1.7), encoded by O94320 or Q10104 or O74351. added after new annotation (PR #142)
- L-glycine + NAD + Sulfur donor ⇌ 3 H2O + nicotinamide + ADP-5-ethyl-4-methylthiazole-2-carboxylate in the cytosol. Thiamine thiazole synthase (Thiazole biosynthetic enzyme), encoded by P40998. added after new annotation (PR #142) | MetaNetX ID curated (PR #220)